One subsystem of blankName (saracardoso/Metabolic_Models), a genome-scale metabolic model of Homo sapiens: 455 reactions and 65 genes (part 3 of 3).

306. RE3173R
   H+ + NADPH + trans,cis,cis,cis,cis-2,12,15,18,21-tetracosapentaenoyl-CoA <-> 12,15,18,21-tetracosatetraenoyl-CoA + NADP+  (endoplasmic reticulum)
   Genes: ELOVL1
   Evidence: PMID 10970790

307. RE3120R, EC 1.2.1.48
   (5Z,8Z,11Z,14Z,17Z)-eicosapentaenoyl-CoA + H+ + malonyl-CoA -> CO2 + CoA + 3-oxo-docosa-7,10,13,16,19-all-cis-pentaenoyl-CoA  (endoplasmic reticulum)
   Genes: ELOVL5 or ELOVL1 or ELOVL6 or ELOVL2
   Evidence: PMID 10970790

308. RE3121R, EC 6.2.1.24
   H+ + NADPH + 3-oxo-docosa-7,10,13,16,19-all-cis-pentaenoyl-CoA <-> NADP+ + 3(S)-hydroxy-docosa-7,10,13,16,19-all-cis-pentaenoyl-CoA  (endoplasmic reticulum)
   Genes: ELOVL1
   Evidence: PMID 10970790

309. RE3122R, EC 1.2.1.48
   3(S)-hydroxy-docosa-7,10,13,16,19-all-cis-pentaenoyl-CoA <-> H2O + 2-trans-7,10,13,16,19-all-cis-docosahexaenoyl-CoA  (endoplasmic reticulum)
   Genes: ELOVL1
   Evidence: PMID 10970790

310. RE3119R, EC 1.14.11.18
   H+ + NADPH + 2-trans-7,10,13,16,19-all-cis-docosahexaenoyl-CoA <-> (7Z,10Z,13Z,16Z,19Z)-docosapentaenoyl-CoA + NADP+  (endoplasmic reticulum)
   Genes: ELOVL1
   Evidence: PMID 10970790

311. RE3147C
   (4Z,7Z,10Z,13Z,16Z,19Z)-docosahexaenoyl-CoA + 3 H+ + NADPH <-> (7Z,10Z,13Z,16Z)-docosatetraenoyl-CoA + NADP+  (cytosol)
   Evidence: PMID 10970790

312. RE3148C
   (7Z,10Z,13Z,16Z)-docosatetraenoyl-CoA + malonyl-CoA -> 3-oxo-tetracosa-9,12,15,18,21-all-cis-pentaenoyl-CoA + CO2 + CoA + H+  (cytosol)
   Genes: ELOVL5 or ELOVL4 or ELOVL6 or ELOVL2
   Evidence: PMID 10970790 Closed in the default model.

313. RE3147R
   (4Z,7Z,10Z,13Z,16Z,19Z)-docosahexaenoyl-CoA + 3 H+ + NADPH <-> (7Z,10Z,13Z,16Z)-docosatetraenoyl-CoA + NADP+  (endoplasmic reticulum)
   Genes: ELOVL1
   Evidence: PMID 10970790

314. RE3161R
   H+ + linoleoyl-CoA + malonyl-CoA -> CO2 + CoA + 3-oxoeicosa-cis,cis-11,14-dienoyl-CoA  (endoplasmic reticulum)
   Genes: ELOVL5 or ELOVL1 or ELOVL6 or ELOVL2
   Evidence: PMID 10970790

315. RE3162R
   H+ + NADPH + 3-oxoeicosa-cis,cis-11,14-dienoyl-CoA <-> NADP+ + (3S)-hydroxy-eicosa-cis,cis-11,14-dienoyl-CoA  (endoplasmic reticulum)
   Genes: ELOVL1
   Evidence: PMID 10970790

316. RE3163R
   (3S)-hydroxy-eicosa-cis,cis-11,14-dienoyl-CoA <-> H2O + trans,cis,cis-2,11,14-eicosatrienoyl-CoA  (endoplasmic reticulum)
   Genes: ELOVL1
   Evidence: PMID 10970790

317. RE3164R
   H+ + NADPH + trans,cis,cis-2,11,14-eicosatrienoyl-CoA <-> (11Z,14Z)-eicosadienoyl-CoA + NADP+  (endoplasmic reticulum)
   Genes: ELOVL1
   Evidence: PMID 10970790

318. RE3165R
   dihomo-gamma-linolenoyl-CoA + H+ + malonyl-CoA -> CO2 + CoA + 3-oxo-docosa-cis,cis,cis-10,13,16-trienoyl-CoA  (endoplasmic reticulum)
   Genes: ELOVL5 or ELOVL1 or ELOVL6 or ELOVL2
   Evidence: PMID 10970790

319. RE3166R, EC 6.2.1.3
   H+ + NADPH + 3-oxo-docosa-cis,cis,cis-10,13,16-trienoyl-CoA <-> NADP+ + 3(S)-hydroxy-10,13,16-all-cis-docosatrienoyl-CoA  (endoplasmic reticulum)
   Genes: ELOVL1
   Evidence: PMID 10970790

320. RE3167R, EC 1.3.1.70
   3(S)-hydroxy-10,13,16-all-cis-docosatrienoyl-CoA <-> H2O + trans,cis,cis,cis-2,10,13,16-docosatetraenoyl-CoA  (endoplasmic reticulum)
   Genes: ELOVL1
   Evidence: PMID 10970790

321. RE3168R, EC 2.3.1.16
   H+ + NADPH + trans,cis,cis,cis-2,10,13,16-docosatetraenoyl-CoA <-> 10,13,16-docosatrienoyl-CoA + NADP+  (endoplasmic reticulum)
   Genes: ELOVL1
   Evidence: PMID 10970790

322. Transport of 2-Methylcrotonoyl Coenzyme A into Cytosol
   tiglyl-CoA [mitochondria] <-> tiglyl-CoA [cytosol]
   Genes: DBI
   Evidence: PMID 20511713, 11859412, 16908521, 8001684

323. Transport of (R)-3-Hydroxybutanoyl Coenzyme A into Cytosol
   (R)-3-hydroxybutanoyl-CoA [mitochondria] <-> (R)-3-hydroxybutanoyl-CoA [cytosol]
   Genes: DBI
   Evidence: PMID 20511713, 11859412, 16908521, 8001684

324. Transport of Decenoyl Carnitine into Extra Cellular Space
   Decenoyl Carnitine [cytosol] -> Decenoyl Carnitine [extracellular]
   Evidence: PMID 19720082 Closed in the default model.

325. Transport of Butyryl Carnitine into the Extra Cellular Space, EC 1.1.1.62
   O-butanoylcarnitine [cytosol] -> O-butanoylcarnitine [extracellular]
   Evidence: PMID 19720082 Closed in the default model.

326. Transport of Octenoyl Carnitine into the Extra Cellular Space
   Octenoyl Carnitine [cytosol] -> Octenoyl Carnitine [extracellular]
   Evidence: PMID 12828998 Closed in the default model.

327. Transport of Octanoyl Carnitine into the Extra Cellular Space
   L-octanoylcarnitine [cytosol] -> L-octanoylcarnitine [extracellular]
   Evidence: PMID 19720082 Closed in the default model.

328. Transport of Decanoate (N-C10:0) into the E.R. by Diffusion
   decanoic acid [cytosol] <-> decanoic acid [endoplasmic reticulum]
   Evidence: PMID 20086080, 16829065, 19801636, 10446294

329. Fatty Acid Omega Oxidation (Mc10->W-Ohmc10), Endoplasmatic Reticulum
   H+ + NADPH + O2 + decanoic acid -> H2O + NADP+ + W-Hydroxydecanoicacid  (endoplasmic reticulum)
   Genes: CYP4F2 and CYP4F3

330. Transport of W-Hydroxydecanoic Acid by Diffusion
   W-Hydroxydecanoicacid [endoplasmic reticulum] <-> W-Hydroxydecanoicacid [cytosol]
   Evidence: PMID 10331655, 11478366

331. Fatty Acid Omega Oxidation (W-Ohmc10->Dc10)
   H2O + 2 NAD+ + W-Hydroxydecanoicacid -> 3 H+ + 2 NADH + Sebacicacid  (cytosol)
   Genes: ALDH3A2 and ADH5

332. Activation of Sebacic Acidd
   ATP + CoA + Sebacicacid -> AMP + PPi + Sebacoyl Coenzyme A  (cytosol)
   Evidence: PMID 16103133 Closed in the default model.

333. Transport of Sebacic Acid into Cytosol (Diffusion)
   Sebacicacid [peroxisome] <-> Sebacicacid [cytosol]
   Evidence: PMID 20086080, 16829065, 19801636, 10446294

334. Transport of Dodecenoyl Carnitine into Extra Cellular Space
   Dodecenoyl Carnitine [cytosol] -> Dodecenoyl Carnitine [extracellular]
   Evidence: PMID 20026021 Closed in the default model.

335. Transport of Decadienoyl Carnitine into the Extra Cellular Space
   Decadienoyl Carnitine [cytosol] -> Decadienoyl Carnitine [extracellular]
   Evidence: PMID 21215187 Closed in the default model.

336. Absorption Or Uptake of 13-Docosenoic Acid into Cells
   ATP [cytosol] + cis-erucic acid [extracellular] + CoA [cytosol] -> AMP [cytosol] + PPi [cytosol] + 13-Docosenoyl Coenzyme A [cytosol]
   Genes: SLC27A5 or SLC27A6 or SLC27A1 or SLC27A2 or SLC27A3 or SLC27A4
   Evidence: PMID 16868315, 17901542, 16357361, 17495600

337. Transport of Docosanoic Acid by Diffusion
   behenic acid [cytosol] <-> behenic acid [endoplasmic reticulum]
   Evidence: PMID 10331655, 11478365

338. Fatty Acid Omega Oxidation by Hydroxylases (C22->C22Dc), Endoplasmatic Reticulum
   behenic acid + 2 H+ + 3 NADPH + 3 O2 -> 4 H2O + 3 NADP+ + Docosanedioicacid  (endoplasmic reticulum)
   Genes: CYP4F2 and CYP4F3
   Evidence: PMID 15716582, 19783438 Closed in the default model.

339. Transport of Docosanedioic Acid by Diffusion
   Docosanedioicacid [endoplasmic reticulum] -> Docosanedioicacid [cytosol]
   Evidence: PMID 10331655, 11478366 Closed in the default model.

340. Excretion of Docosanedioic Acid
   Docosanedioicacid [cytosol] <-> Docosanedioicacid [extracellular]
   Evidence: PMID 15716582

341. Fatty Acid Omega Oxidation (C22->W-Ohc22), Endoplasmatic Reticulum
   behenic acid + NADPH + O2 -> H2O + NADP+ + W-Hydroxydocosanoicacid  (endoplasmic reticulum)
   Genes: CYP4F2 and CYP4F3
   Evidence: PMID 15716582, 19783438

342. Transport of W-Hydroxydocosanoic Acid by Diffusion
   W-Hydroxydocosanoicacid [endoplasmic reticulum] <-> W-Hydroxydocosanoicacid [cytosol]
   Evidence: PMID 10331655, 11478366

343. Fatty Acid Omega Oxidation (W-Ohc22->C22Dc)
   H2O + 2 NAD+ + W-Hydroxydocosanoicacid -> 2 H+ + 2 NADH + Docosanedioicacid  (cytosol)
   Genes: ALDH3A2 and ADH5
   Evidence: PMID 15716582

344. Fatty Acid Beta Oxidation (C10:1->C8:0), Peroxisomal
   (2E)-decenoyl-CoA + CoA + H2O + NAD+ -> acetyl-CoA + H+ + NADH + octanoyl-CoA  (peroxisome)
   Genes: ACAA1 and EHHADH and HSD17B4
   Evidence: PMID 20558530

345. Fatty Acid Beta Xoidation (C12:1->C10), Peroxisomal
   (2E)-dodecenoyl-CoA + CoA + H2O + NAD+ -> acetyl-CoA + decanoyl-CoA + H+ + NADH  (peroxisome)
   Genes: ACAA1 and EHHADH and HSD17B4
   Evidence: PMID 10709653, 11296696, 11330072, 16766224

346. Fatty Acid Alpha Oxidation (2-Hydroxyphytanoyl Coenzyme A) (NADP), Peroxisomal
   2-hydroxyphytanoyl-CoA + H2O + NADP+ -> formyl-CoA + 2 H+ + NADPH + pristanic acid  (peroxisome)
   Genes: ALDH3A2 and HACL1
   Evidence: PMID 11356164, 8144536

347. Fatty Acid Alpha Oxidation (2-Hydroxyphytanoyl Coenzyme A) (NAD), Peroxisomal
   2-hydroxyphytanoyl-CoA + H2O + NAD+ -> formyl-CoA + 2 H+ + NADH + pristanic acid  (peroxisome)
   Genes: ALDH3A2 and HACL1
   Evidence: PMID 11591435

348. Fatty Acid Omega Oxidation (C16->W-Ohc16), Endoplasmatic Reticulum
   H+ + NADPH + O2 + palmitate -> H2O + NADP+ + 16-hydroxyhexadecanoic acid  (endoplasmic reticulum)
   Genes: CYP4F2 and CYP4F3
   Evidence: PMID 4703570, 9827430, 15060085 Closed in the default model.

349. Transport of W-Hydroxypalmitic Acid by Diffusion
   16-hydroxyhexadecanoic acid [endoplasmic reticulum] -> 16-hydroxyhexadecanoic acid [cytosol]
   Evidence: PMID 10331655, 11478366 Closed in the default model.

350. Fatty Acid Omega Oxidation (W-Ohc16->C16Dc)
   16-hydroxyhexadecanoic acid + H2O + 2 NAD+ -> 3 H+ + 2 NADH + Hexadecanediocacid  (cytosol)
   Genes: ALDH3A2 and ADH5
   Evidence: PMID 15060085, 4062873

351. Transport of Hexadecanedioc Acid by Diffusion
   Hexadecanediocacid [cytosol] <-> Hexadecanediocacid [endoplasmic reticulum]
   Evidence: PMID 10331655, 11478366

352. Fatty Acid Activation (C16Dc), Endoplasmatic Reticulum
   ATP + CoA + Hexadecanediocacid -> AMP + PPi + Hexadecanedioyl Coenzyme A  (endoplasmic reticulum)
   Genes: ACSL5
   Evidence: PMID 15060085, 4062873

353. Transport of Hexadecanedioyl Coa
   Hexadecanedioyl Coenzyme A [endoplasmic reticulum] <-> Hexadecanedioyl Coenzyme A [cytosol]
   Genes: DBI
   Evidence: PMID 20511713, 11859412, 16908521, 8001684

354. Transport of Hexadecanedioyl Coa
   Hexadecanedioyl Coenzyme A [endoplasmic reticulum] -> Hexadecanedioyl Coenzyme A [peroxisome]
   Genes: DBI
   Evidence: PMID 20511713, 11859412, 16908521, 8001684

355. Fatty Acid Beta Oxidation (C16Dc->C14Dc), Peroxisomal
   CoA + H2O + NAD+ + O2 + Hexadecanedioyl Coenzyme A -> acetyl-CoA + H+ + H2O2 + NADH + Tetradecanedioyl Coenzyme A  (peroxisome)
   Genes: ACAA1 and EHHADH and HSD17B4 and ACOX1
   Evidence: PMID 15060085, 9827430

356. Fatty Acid Beta Oxidation (C14Dc->C12Dc), Peroxisomal
   CoA + H2O + NAD+ + O2 + Tetradecanedioyl Coenzyme A -> acetyl-CoA + H+ + H2O2 + NADH + Dodecanedioyl Coenzyme A  (peroxisome)
   Genes: ACAA1 and EHHADH and HSD17B4 and ACOX1
   Evidence: PMID 15060085, 9827430, 12651823

357. Thioesterification of Dodecanedioyl Coenzyme A for Release into Cytosol
   H2O + Dodecanedioyl Coenzyme A -> CoA + H+ + Dodecanedioic Acid  (peroxisome)
   Genes: ACOT8
   Evidence: PMID 15007068, 18538142, 16141203

358. Transport of Dodecanedioic Acid by Diffusion
   Dodecanedioic Acid [peroxisome] <-> Dodecanedioic Acid [cytosol]
   Evidence: PMID 20086080, 16829065, 19801636, 10446294

359. Activation of Dodecanedioic Acid
   ATP + CoA + Dodecanedioic Acid -> AMP + PPi + Dodecanedioyl Coenzyme A  (cytosol)
   Evidence: PMID 16103133 Closed in the default model.

360. Fatty Acid Beta Oxidation (C12Dc->C10Dc), Peroxisomal
   CoA + H2O + NAD+ + O2 + Dodecanedioyl Coenzyme A -> acetyl-CoA + H+ + H2O2 + NADH + Sebacoyl Coenzyme A  (peroxisome)
   Genes: ACAA1 and EHHADH and HSD17B4 and ACOX1
   Evidence: PMID 15060085, 9827430, 20543534

361. Fatty Acid Beta Oxidation (C10Dc->C8Dc)
   CoA + H2O + NAD+ + O2 + Sebacoyl Coenzyme A -> acetyl-CoA + H+ + H2O2 + NADH + Suberyl Coenzyme A  (peroxisome)
   Genes: ACAA1 and EHHADH and HSD17B4 and ACOX1
   Evidence: PMID 15060085, 9827430

362. Fatty Acid Beta Oxidation (C8Dc->C6Dc), Peroxisomal
   CoA + H2O + NAD+ + O2 + Suberyl Coenzyme A -> acetyl-CoA + H+ + H2O2 + NADH + Adipoyl Coenzyme A  (peroxisome)
   Genes: ACAA1 and EHHADH and HSD17B4 and ACOX1
   Evidence: PMID 15060085, 9827430

363. Production of Adipoyl Carnitine
   L-carnitine + Adipoyl Coenzyme A <-> CoA + Adipoyl Carnitine  (peroxisome)
   Genes: CROT
   Evidence: PMID 15060085, 18264800, 20560540

364. Thioesterification of Adipoyl Coenzyme A for Release into Cytosol
   H2O + Adipoyl Coenzyme A -> CoA + H+ + Adipic Acid  (peroxisome)
   Genes: ACOT8
   Evidence: PMID 15007068, 18538142, 16141203

365. Transport into Cytosol (Diffusion)
   Adipic Acid [peroxisome] <-> Adipic Acid [cytosol]
   Evidence: PMID 20086080, 16829065, 19801636, 10446294

366. Activation of Adipic Acid for Formation of Adipoyl Carnitine
   ATP + CoA + Adipic Acid -> AMP + PPi + Adipoyl Coenzyme A  (cytosol)
   Evidence: PMID 16103133 Closed in the default model.

367. Fatty Acid Beta Oxidation (C6Dc->C4Dc), Peroxisomal
   CoA + H2O + NAD+ + O2 + Adipoyl Coenzyme A -> acetyl-CoA + H+ + H2O2 + NADH + succinyl-CoA  (peroxisome)
   Genes: ACAA1 and EHHADH and HSD17B4 and ACOX1
   Evidence: PMID 15060085, 9827430

368. Production of Succinyl Carnitine
   L-carnitine + succinyl-CoA <-> CoA + Succinyl Carnitine  (peroxisome)
   Genes: CROT
   Evidence: PMID 15060085, 18264800, 20560540

369. Thioesterification of Succinyl Coenzyme A for Release into Cytosol
   H2O + succinyl-CoA -> CoA + H+ + succinate  (peroxisome)
   Genes: ACOT8 or ACOT4
   Evidence: PMID 15007068, 18538142, 16141203

370. Formation of 3-Hydroxy-Adipoyl Coa, EC 1.3.3.6, 4.2.1.17
   H2O + O2 + Adipoyl Coenzyme A -> H2O2 + 3-Hydroxy-Adipoyl Coenzyme A  (peroxisome)
   Genes: (EHHADH and ACOX1) or (ECH1 and ACOX1)
   Evidence: PMID 2739576

371. Formation of 3-Hydroxy-Adipate
   H2O + 3-Hydroxy-Adipoyl Coenzyme A -> CoA + H+ + 3-Hydroxy-Adipate  (peroxisome)
   Evidence: PMID 2739576

372. Thioesterification of Suberyl Coenzyme A for Release into Cytosol
   H2O + Suberyl Coenzyme A -> CoA + H+ + Suberic Acid  (peroxisome)
   Genes: ACOT8
   Evidence: PMID 15007068, 18538142, 16141203

373. Transport of Suberic Acid into Cytosol (Diffusion)
   Suberic Acid [peroxisome] <-> Suberic Acid [cytosol]
   Evidence: PMID 20086080, 16829065, 19801636, 10446294

374. Activation of Suberic Acid for Formation of Suberyl Carnitine
   ATP + CoA + Suberic Acid -> AMP + PPi + Suberyl Coenzyme A  (cytosol)
   Evidence: PMID 16103133 Closed in the default model.

375. Production of Suberyl Carnitine
   L-carnitine + Suberyl Coenzyme A <-> CoA + Suberyl Carnitine  (peroxisome)
   Genes: CROT
   Evidence: PMID 15060085, 18264800, 20560540

376. Formation of 3-Hydoxy-Suberyl Coa, EC 1.3.3.6, 4.2.1.17
   H2O + O2 + Suberyl Coenzyme A -> H2O2 + 3-Hydoxy-Suberyl Coenzyme A  (peroxisome)
   Genes: (EHHADH and ACOX1) or (ECH1 and ACOX1)

377. Formation of 3-Hydoxy-Suberic Acid
   H2O + 3-Hydoxy-Suberyl Coenzyme A -> CoA + H+ + 3-Hydoxy-Suberic Acid  (peroxisome)

378. Production of Sebacoyl Carnitine
   L-carnitine + Sebacoyl Coenzyme A <-> CoA + Sebacoyl Carnitine  (peroxisome)
   Genes: CROT
   Evidence: PMID 15060085, 18264800, 20560540

379. Thioesterification of Sebacoylcoa for Release into Cytosol
   H2O + Sebacoyl Coenzyme A -> CoA + H+ + Sebacicacid  (peroxisome)
   Genes: ACOT8
   Evidence: PMID 15007068, 18538142, 16141203

380. Formation of 3-Hydroxy-Sebacoyl Coa, EC 1.3.3.6, 4.2.1.17
   H2O + O2 + Sebacoyl Coenzyme A -> H2O2 + 3-Hydroxy-Sebacoyl Coenzyme A  (peroxisome)
   Genes: (EHHADH and ACOX1) or (ECH1 and ACOX1)
   Evidence: PMID 8295400, 14708889, 1444166

381. Formation of 3-Hydroxy-Sebacic Acid
   H2O + 3-Hydroxy-Sebacoyl Coenzyme A -> CoA + H+ + 3-Hydroxy-Sebacic Acid  (peroxisome)
   Evidence: PMID 8295400, 14708889, 1444166

382. Production of Dodecanedioyl Carnitine
   L-carnitine + Dodecanedioyl Coenzyme A <-> CoA + Dodecanedioyl Carnitine  (peroxisome)
   Genes: CROT
   Evidence: PMID 15060085, 18264800, 20560540

383. Fatty Acid Beta Oxidation (C17->C15), Mitochondrial
   CoA + FAD + H2O + heptadecanoyl-CoA + NAD+ -> acetyl-CoA + FADH2 + H+ + NADH + pentadecanoyl-CoA  (mitochondria)
   Genes: ACADVL and HADHA and HADHB
   Evidence: PMID 18391478

384. Beta Oxidation of Long Chain Fatty Acid (Odd Chain), EC 1.3.99.3
   6 CoA + 6 FAD + 6 H2O + 6 NAD+ + pentadecanoyl-CoA -> 6 acetyl-CoA + 6 FADH2 + 6 H+ + 6 NADH + propanoyl-CoA  (mitochondria)
   Genes: ACADM or ACADS
   Evidence: PMID 2565344

385. Fatty Acid Beta Oxidation (C15->C13), Mitochondrial
   CoA + FAD + H2O + NAD+ + pentadecanoyl-CoA -> acetyl-CoA + FADH2 + H+ + NADH + Tridecanoyl Coenzyme A  (mitochondria)
   Genes: ACADVL and HADHA and HADHB
   Evidence: PMID 18391478

386. Fatty Acid Beta Oxidation (C13->C11), Mitochondrial
   CoA + FAD + H2O + NAD+ + Tridecanoyl Coenzyme A -> acetyl-CoA + FADH2 + H+ + NADH + Undecanoyl Coenzyme A  (mitochondria)
   Genes: ACADVL and HADHA and HADHB
   Evidence: PMID 18391478

387. Fatty Acid Beta Oxidation (C11->C9), Mitochondrial
   CoA + FAD + H2O + NAD+ + Undecanoyl Coenzyme A -> acetyl-CoA + FADH2 + H+ + NADH + Nonanoyl Coenzyme A  (mitochondria)
   Genes: ACADM and ECHS1 and HADH and ACAA2
   Evidence: PMID 18391478

388. Fatty Acid Beta Oxidation (C9->C7), Mitochondrial
   CoA + FAD + H2O + NAD+ + Nonanoyl Coenzyme A -> acetyl-CoA + FADH2 + H+ + NADH + Heptanoyl Coenzyme A  (mitochondria)
   Genes: ACADM and ECHS1 and HADH and ACAA2
   Evidence: PMID 18391478

389. Fatty Acid Beta Oxidation (C7->C5), Mitochondrial
   CoA + FAD + H2O + NAD+ + Heptanoyl Coenzyme A -> acetyl-CoA + FADH2 + H+ + NADH + Pentanoyl Coenzyme A  (mitochondria)
   Genes: ACADM and ECHS1 and HADH and ACAA2
   Evidence: PMID 18391478

390. Fatty Acid Beta Oxidation (C5->C3), Mitochondrial
   CoA + FAD + H2O + NAD+ + Pentanoyl Coenzyme A -> acetyl-CoA + FADH2 + H+ + NADH + propanoyl-CoA  (mitochondria)
   Genes: ACADS and ECHS1 and HADH and ACAA2
   Evidence: PMID 10200137

391. Fatty Acid Beta Oxidation (C18:2->C16:2), Mitochondrial
   CoA + FAD + H2O + linoleoyl-CoA + NAD+ -> acetyl-CoA + FADH2 + H+ + NADH + 7,10-Hexadecadienoyl Coenzyme A  (mitochondria)
   Genes: ACADVL and HADHA and HADHB

392. Fatty Acid Beta Oxidation (C16:2->C14:2), Mitochondrial
   CoA + FAD + H2O + NAD+ + 7,10-Hexadecadienoyl Coenzyme A -> acetyl-CoA + FADH2 + H+ + NADH + 5,8-Tetradecadienoyl Coenzyme A  (mitochondria)
   Genes: ACADVL and HADHA and HADHB
   Evidence: PMID 20195903, 20490924, 17143551

393. Fatty Acid Beta Oxidation (C18:2->C18:2Oh), Mitochondrial
   FAD + H2O + linoleoyl-CoA -> FADH2 + 3-Hydroxyoctadecadienoyl Coenzyme A  (mitochondria)
   Genes: ACADVL and HADHA
   Evidence: PMID 9510849

394. Transport of 3-Hydroxyoctadecadienoyl Coenzyme A from Mitochondria into Cytosol
   3-Hydroxyoctadecadienoyl Coenzyme A [mitochondria] <-> 3-Hydroxyoctadecadienoyl Coenzyme A [cytosol]
   Genes: DBI
   Evidence: PMID 20511713, 11859412, 16908521, 8001684

395. Fatty Acid Beta Oxidation (C22:5->C22:6), Mitochondrial
   (4Z,7Z,10Z,13Z,16Z)-docosapentaenoyl-CoA + FAD -> FADH2 + 2,4,7,10,13,16-Docosahexenoyl Coenzyme A  (mitochondria)
   Genes: ACADVL
   Evidence: PMID 17374501

396. Fatty Acid Beta Oxidation (C22:6->C22:5), Mitochondrial
   H+ + NADPH + 2,4,7,10,13,16-Docosahexenoyl Coenzyme A -> NADP+ + 3,7,10,13,16-Docosapentenoyl Coenzyme A  (mitochondria)
   Genes: DECR1
   Evidence: PMID 7818482

397. Isomerization (C22:5), Mitochondrial
   3,7,10,13,16-Docosapentenoyl Coenzyme A -> 2,7,10,13,16-Docosapentenoyl Coenzyme A  (mitochondria)
   Genes: ECI1
   Evidence: PMID 15351645

398. Fatty Acid Beta Oxidation (C22:5->C20:4), Mitochondrial
   CoA + H2O + NAD+ + 2,7,10,13,16-Docosapentenoyl Coenzyme A -> acetyl-CoA + H+ + NADH + 5,8,11,14-Eicosatetraenoyl Coenzyme A  (mitochondria)
   Genes: HADHA and HADHB
   Evidence: PMID 20195903, 20490924, 17143551

399. Fatty Acid Beta Oxidation (C20:4->C18:4), Mitochondrial
   CoA + FAD + H2O + NAD+ + 5,8,11,14-Eicosatetraenoyl Coenzyme A -> acetyl-CoA + FADH2 + H+ + NADH + 3,6,9,12-Octadecatetraenoyl Coenzyme A  (mitochondria)
   Genes: ACADVL and HADHA and HADHB
   Evidence: PMID 20195903, 20490924, 17143551

400. Isomerization of (C18:4), Mitochondrial
   3,6,9,12-Octadecatetraenoyl Coenzyme A -> 2,6,9,12-Octadecatetraenoyl Coenzyme A  (mitochondria)
   Genes: ECI1
   Evidence: PMID 15351645

401. Fatty Acid Beta Oxidation (C18:4->C16:3), Mitochondrial
   CoA + H2O + NAD+ + 2,6,9,12-Octadecatetraenoyl Coenzyme A -> acetyl-CoA + H+ + NADH + 4,7,10-Hexadecatrienoyl Coenzyme A  (mitochondria)
   Genes: HADHA and HADHB
   Evidence: PMID 20195903, 20490924, 17143551

402. Fatty Acid Beta Oxidation (C22:6->C22:7), Mitochondrial
   (4Z,7Z,10Z,13Z,16Z,19Z)-docosahexaenoyl-CoA + FAD -> FADH2 + 2,4,7,10,13,16,19-Docosaheptenoyl Coenzyme A  (mitochondria)
   Genes: ACADVL
   Evidence: PMID 17374501

403. Fatty Acid Beta Oxidation (C22:7->C22:6), Mitochondrial
   H+ + NADPH + 2,4,7,10,13,16,19-Docosaheptenoyl Coenzyme A -> NADP+ + 3,7,10,13,16,19-Docosahexenoyl Coenzyme A  (mitochondria)
   Genes: DECR1
   Evidence: PMID 7818482

404. Isomerization (C22:6), Mitochondrial
   3,7,10,13,16,19-Docosahexenoyl Coenzyme A -> 2,7,10,13,16,19-Docosahexenoyl Coenzyme A  (mitochondria)
   Genes: ECI1
   Evidence: PMID 15351645

405. Fatty Acid Beta Oxidation (C22:6->C20:5), Mitochondrial
   CoA + H2O + NAD+ + 2,7,10,13,16,19-Docosahexenoyl Coenzyme A -> acetyl-CoA + H+ + NADH + 5,8,11,14,17-Eicosapentenoyl Coenzyme A  (mitochondria)
   Genes: ACADVL and HADHA and HADHB
   Evidence: PMID 20195903, 20490924, 17143551

406. Fatty Acid Beta Oxidation (C20:5->C18:5), Mitochondrial
   CoA + FAD + H2O + NAD+ + 5,8,11,14,17-Eicosapentenoyl Coenzyme A -> acetyl-CoA + FADH2 + H+ + NADH + 3,6,9,12,15-Octadecapentenoyl Coenzyme A  (mitochondria)
   Genes: ACADVL and HADHA and HADHB
   Evidence: PMID 20195903, 20490924, 17143551

407. Isomerization (C18:5), Mitochondrial
   3,6,9,12,15-Octadecapentenoyl Coenzyme A -> 2,6,9,12,15-Octadecapentenoyl Coenzyme A  (mitochondria)
   Genes: ECI1
   Evidence: PMID 15351645

408. Fatty Acid Beta Oxidation (C18:5->C16:4), Mitochondrial
   CoA + H2O + NAD+ + 2,6,9,12,15-Octadecapentenoyl Coenzyme A -> acetyl-CoA + H+ + NADH + 4,7,10,13-Hexadecatetraenoyl Coenzyme A  (mitochondria)
   Genes: ACADVL and HADHA and HADHB
   Evidence: PMID 20195903, 20490924, 17143551

409. Hydrolysis of 5, 8, 11, 14, 17-Eicosapentenoylcoa to 5, 8, 11, 14, 17-Eicosapentenoic Acid, EC 3.1.2.2
   H2O + 5,8,11,14,17-Eicosapentenoyl Coenzyme A -> CoA + H+ + 5,8,11,14,17-Eicosapentenoic Acid  (mitochondria)
   Genes: ACOT7 or ACOT8 or ACOT13 or ACOT2
   Evidence: PMID 11755680 Closed in the default model.

410. Fatty Acid Beta Oxidation (C24:1->C22:1), Peroxisomal
   (15Z)-tetracosenoyl-CoA + CoA + H2O + NAD+ + O2 -> acetyl-CoA + H+ + H2O2 + NADH + 13-Docosenoyl Coenzyme A  (peroxisome)
   Genes: ACAA1 and EHHADH and HSD17B4 and ACOX1
   Evidence: PMID 20626744

411. Fatty Acid Beta Oxidation (C22:1->C20:1), Peroxisomal
   CoA + H2O + NAD+ + O2 + 13-Docosenoyl Coenzyme A -> acetyl-CoA + H+ + H2O2 + NADH + 11-Eicosenoyl Coenzyme A  (peroxisome)
   Genes: ACAA1 and EHHADH and HSD17B4 and ACOX1
   Evidence: PMID 20626744

412. Fatty Acid Beta Xoidation (C20:1->C18:1), Peroxisomal
   CoA + H2O + NAD+ + O2 + 11-Eicosenoyl Coenzyme A -> acetyl-CoA + H+ + H2O2 + NADH + 9-Octadecenoyl Coenzyme A  (peroxisome)
   Genes: ACAA1 and EHHADH and HSD17B4 and ACOX1
   Evidence: PMID 20626744, 3821403

413. Fatty Acid Beta Xoidation (C18:1->C16:1), Peroxisomal
   CoA + H2O + NAD+ + O2 + 9-Octadecenoyl Coenzyme A -> acetyl-CoA + H+ + H2O2 + NADH + 7-Hexadecenoyl Coenzyme A  (peroxisome)
   Genes: ACAA1 and EHHADH and HSD17B4 and ACOX1
   Evidence: PMID 10709653, 11296696, 11330072, 16766224, 3821403

414. Fatty Acid Beta Xoidation (C16:1->C14:1), Peroxisomal
   CoA + H2O + NAD+ + O2 + 7-Hexadecenoyl Coenzyme A -> acetyl-CoA + H+ + H2O2 + NADH + 5-Tetradecenoyl Coenzyme A  (peroxisome)
   Genes: ACAA1 and EHHADH and HSD17B4 and ACOX1
   Evidence: PMID 10709653, 11296696, 11330072, 16766224

415. Fatty Acid Beta Xoidation (C14:1->C12:1), Peroxisomal
   CoA + H2O + NAD+ + O2 + 5-Tetradecenoyl Coenzyme A -> (3Z)-dodecenoyl-CoA + acetyl-CoA + H+ + H2O2 + NADH  (peroxisome)
   Genes: ACAA1 and EHHADH and HSD17B4 and ACOX1
   Evidence: PMID 10709653, 11296696, 11330072, 16766224

416. Fatty Acid Beta Oxidation (C5->C5Oh), Mitochondrial
   3-methylcrotonyl-CoA + H2O -> 3-Hydroxyisovaleryl Coenzyme A  (mitochondria)
   Evidence: PMID 8582058

417. Transport of 3-Hydroxyisovalerylcoa from Mitochondria into the Cytosol
   3-Hydroxyisovaleryl Coenzyme A [mitochondria] <-> 3-Hydroxyisovaleryl Coenzyme A [cytosol]
   Genes: DBI
   Evidence: PMID 20511713, 11859412, 16908521, 8001684

418. Fatty Acid Beta Oxidation Trans (C18:2->C16:2), Mitochondrial
   (6Z,9Z)-octadecadienoyl-CoA + CoA + FAD + H2O + NAD+ -> acetyl-CoA + FADH2 + H+ + NADH + Trans7,10-Hexadecadienoyl Coenzyme A  (mitochondria)
   Genes: ACADVL and HADHA and HADHB
   Evidence: PMID 20195903, 20490924, 17143551

419. Fatty Acid Beta Oxidation (C16:2->C16:2Oh), Mitochondrial
   FAD + H2O + Trans7,10-Hexadecadienoyl Coenzyme A -> FADH2 + 3-Hydroxy Trans7,10-Hexadecadienoyl Coenzyme A  (mitochondria)
   Genes: ACADVL and HADHA
   Evidence: PMID 21281499

420. Transport of 3-Hydroxy Trans7, 10-Hexadecadienoylcoa from Mitochondria into Cytosol
   3-Hydroxy Trans7,10-Hexadecadienoyl Coenzyme A [mitochondria] <-> 3-Hydroxy Trans7,10-Hexadecadienoyl Coenzyme A [cytosol]
   Genes: DBI
   Evidence: PMID 20511713, 11859412, 16908521, 8001684

421. Fatty Acid Beta Oxidation Trans (C16:2->C14:2), Mitochondrial
   CoA + FAD + H2O + NAD+ + Trans7,10-Hexadecadienoyl Coenzyme A -> acetyl-CoA + FADH2 + H+ + NADH + Trans5,8Tetradecadienoyl Coenzyme A  (mitochondria)
   Genes: ACADVL and HADHA and HADHB
   Evidence: PMID 20195903, 20490924, 17143551

422. Fatty Acid Beta Oxidation (C14:2->C14:2Oh), Mitochondrial
   FAD + H2O + Trans5,8Tetradecadienoyl Coenzyme A -> FADH2 + 3-Hydroxy Trans5,8Tetradecadienoyl Coenzyme A  (mitochondria)
   Genes: ACADVL and HADHA
   Evidence: PMID 21281499

423. Transport of 3-Hydroxytetradeca Dienoyl Coenzyme A from Mitochondria into Cytosol
   3-Hydroxy Trans5,8Tetradecadienoyl Coenzyme A [mitochondria] <-> 3-Hydroxy Trans5,8Tetradecadienoyl Coenzyme A [cytosol]
   Genes: DBI
   Evidence: PMID 20511713, 11859412, 16908521, 8001684

424. Fatty Acid Beta Oxidation Trans (C14:2->C12:2), Mitochondrial
   CoA + FAD + H2O + NAD+ + Trans5,8Tetradecadienoyl Coenzyme A -> acetyl-CoA + FADH2 + H+ + NADH + Trans3,6Dodecadienoyl Coenzyme A  (mitochondria)
   Genes: ACADVL and HADHA and HADHB
   Evidence: PMID 20195903, 20490924, 17143551

425. Isomerization Trans (C12:2), Mitochondrial
   Trans3,6Dodecadienoyl Coenzyme A -> Trans2,6Dodecadienoyl Coenzyme A  (mitochondria)
   Genes: ECI1
   Evidence: PMID 15351645

426. Fatty Acid Beta Oxidation Trans (C12:2->C10:1), Mitochondrial
   CoA + H2O + NAD+ + Trans2,6Dodecadienoyl Coenzyme A -> acetyl-CoA + H+ + NADH + Trans4Decenoyl Coenzyme A  (mitochondria)
   Genes: ECHS1 and HADH and ACAA2
   Evidence: PMID 20195903, 20490924, 17143551

427. Fatty Acid Beta Oxidation Trans (C10:1->C10:2), Mitochondrial
   FAD + Trans4Decenoyl Coenzyme A -> FADH2 + Cis2Trans4Decadienoyl Coenzyme A  (mitochondria)
   Genes: ACADM
   Evidence: PMID 15337167

428. Fatty Acid Beta Oxidation Trans (C10:2->C10:1), Mitochondrial
   H+ + NADPH + Cis2Trans4Decadienoyl Coenzyme A -> NADP+ + trans-3-decenoyl-CoA  (mitochondria)
   Genes: DECR1
   Evidence: PMID 7818482

429. Hydrolysis of Trans7, 10-Hexadecadienoylcoa to 7Z, 10Z-Hexadecadienoic Acid, EC 3.1.2.2
   H2O + Trans7,10-Hexadecadienoyl Coenzyme A -> CoA + H+ + 7Z,10Z-Hexadecadienoic Acid  (mitochondria)
   Genes: ACOT7 or ACOT8 or ACOT13 or ACOT2
   Evidence: PMID 11755680 Closed in the default model.

430. Transport of Glutaryl Coenzyme A from Mitochondria into Cytosol
   glutaryl-CoA [mitochondria] <-> glutaryl-CoA [cytosol]
   Genes: DBI
   Evidence: PMID 20511713, 11859412, 16908521, 8001684

431. Transport of Isovaleryl Coenzyme A from Mitochondria into Cytosol
   isovaleryl-CoA [mitochondria] -> isovaleryl-CoA [cytosol]
   Genes: DBI
   Evidence: PMID 20511713, 11859412, 16908521, 8001684

432. Uptake of Vaccenic Acid
   ATP [cytosol] + cis-vaccenic acid [extracellular] + CoA [cytosol] -> AMP [cytosol] + PPi [cytosol] + 11-Octadecenoyl Coenzyme A [cytosol]
   Genes: SLC27A5 or SLC27A6 or SLC27A1 or SLC27A2 or SLC27A3 or SLC27A4
   Evidence: PMID 16868315, 17901542, 16357361, 17495600 Closed in the default model.

433. Transport of 3-Hydroxy-Octadecenoyl Carnitine into Extra Cellular Space
   3-Hydroxy-Octadecenoyl Carnitine [cytosol] -> 3-Hydroxy-Octadecenoyl Carnitine [extracellular]
   Evidence: PMID 19720082 Closed in the default model.

434. Activation of Succinate
   ATP + CoA + succinate -> AMP + PPi + succinyl-CoA  (cytosol)
   Evidence: PMID 16103133

435. Transport of Myristoyl Carnitine into Extra Cellular Space
   tetradecenoylcarnitine(5) [cytosol] -> tetradecenoylcarnitine(5) [extracellular]
   Evidence: PMID 19720082 Closed in the default model.

436. Transport of Tetradecenoyl Carnitine into Extra Cellular Space
   Tetradecenoyl Carnitine [cytosol] -> Tetradecenoyl Carnitine [extracellular]
   Evidence: PMID 19720082 Closed in the default model.

437. Acylcoa Hydrolase, Cis, Cis-11, 14-Eicosadienoyl Coenzyme A, EC 3.1.2.2
   (11Z,14Z)-eicosadienoyl-CoA + H2O -> CoA + H+ + Cis,Cis-11,14-Eicosadienoic Acid  (cytosol)

438. Acylcoa Hydrolase, Cytosolic, EC 3.1.2.2
   H2O + hexanoyl-CoA -> CoA + H+ + Hexanoate (N-C6:0)  (cytosol) Closed in the default model.

439. Hydrolysis of Tetradecadienoyl Coenzyme A to Cis-5, 8-Tetradecadienoic Acid, EC 3.1.2.2
   H2O + Tetradecadienoyl Coenzyme A -> CoA + H+ + Cia-5,8, Tetradecadienoic Acid  (cytosol) Closed in the default model.

440. Hydrolysis of Fatty Acyl Coenzyme A (14:1)
   H2O + Tetradecenoyl Coenzyme A (N-C14:1) -> (9E)-tetradecenoic acid + CoA + H+  (cytosol)
   Genes: ACOT1

441. Formation of Hexanoic Acid
   H2O + hexanoyl-CoA -> CoA + H+ + hexanoic acid  (cytosol)
   Evidence: PMID 8371066 Closed in the default model.

442. Formation of 5-Hydroxy-Hexanoate
   H+ + hexanoic acid + NADPH + O2 -> H2O + NADP+ + 5-Hydroxyhexanoic Acid  (cytosol)
   Evidence: PMID 8371066 Closed in the default model.

443. Formation of 7-Hydroxy-Octanoate
   H+ + NADPH + O2 + octanoic acid -> H2O + NADP+ + 7-Hydroxy-Octanoate  (cytosol)
   Evidence: PMID 8799296, 2094705 Closed in the default model.

444. Formation of Ethylmalonyl Coa
   butyryl-CoA + CO2 -> H+ + Ethylmalonyl Coenzyme A  (cytosol)
   Evidence: PMID 500826, 8283379, 22133302, 8725270 Closed in the default model.

445. Formation of Ethylmalonic Acid
   H2O + Ethylmalonyl Coenzyme A -> CoA + H+ + Ethylmalonic Acid  (cytosol)
   Evidence: PMID 500826, 8283379, 22133302, 8725270 Closed in the default model.

446. Formation of Methyl-Succinyl Coa, EC 1.1.1.27
   Ethylmalonyl Coenzyme A -> Methyl-Succinyl Coenzyme A  (cytosol)
   Evidence: PMID 8799296, 2094705 Closed in the default model.

447. Formation of Methyl-Succinate
   H2O + Methyl-Succinyl Coenzyme A -> CoA + H+ + Methyl-Succinate  (cytosol)
   Evidence: PMID 8799296, 2094705 Closed in the default model.

448. Dehydrogenation of Heptadecanoyl Coa, EC 1.3.8.8
   FAD + heptadecanoyl-CoA -> FADH2 + Trans-Delta-2-Heptadecanoyl Coenzyme A  (mitochondria)
   Genes: ACADL Closed in the default model.

449. Hydrolysis of Heptadecenoyl Coa, EC 3.1.2.2
   H2O + Trans-Delta-2-Heptadecanoyl Coenzyme A -> CoA + H+ + Trans-Delta-2-Heptadecanoic Acid  (mitochondria)
   Genes: ACOT7 or ACOT8 or ACOT13 or ACOT2
   Evidence: PMID 11755680 Closed in the default model.

450. Hydrolysis of Trans, Cis, Cis-2, 11, 14-Eicosatrienoyl Coenzyme A to Trans, Cis, Cis-2, 11, 14-Eicosatrienoic Acid, EC 3.1.2.2
   H2O + trans,cis,cis-2,11,14-eicosatrienoyl-CoA -> CoA + H+ + Trans,Cis,Cis-2,11,14-Eicosatrienoic Acid  (cytosol)
   Genes: ACOT7 or ACOT13 or ACOT11 or ACOT1
   Evidence: PMID 11755680 Closed in the default model.

451. Electron Transfer Flavoprotein
   FADH2 + Electron Transfer Flavoprotein Oxidized -> FAD + Electron Transfer Flavoprotein Reduced  (mitochondria)
   Genes: ETFB and ETFA
   Evidence: PMID 3170610, 7601336

452. Electron Transfer Flavoprotein-Ubiquinone Oxidoreductase, EC 1.5.5.1
   ubiquinone + Electron Transfer Flavoprotein Reduced -> ubiquinol + Electron Transfer Flavoprotein Oxidized  (mitochondria)
   Genes: ETFDH
   Evidence: PMID 10444348, 12049629

453. Peroxisomal Acyl Coenzyme A Thioesterase
   H2O + phytanoyl-CoA -> CoA + H+ + Phytanate  (peroxisome)
   Genes: ACOT2
   Evidence: PMID 10944470

454. Fatty Acid Activation (C16Br), Peroxisomal
   ATP + CoA + Phytanate -> AMP + phytanoyl-CoA + PPi  (peroxisome)
   Genes: SLC27A2
   Evidence: PMID 11591435

Boundary reactions, extracellular, both ways: Cis,Cis-11,14-Eicosadienoic Acid.

Subsystem: Fatty acid oxidation